pentose phosphate pathway (non-oxidative branch) II in an organism or community that the file does not name
Subsystem of GCA_000024265.1 (dienerlab/2026_strain_course), a genome-scale metabolic model of an organism or community that the file does not name. It holds 6 reactions and 1 gene.

1. diphosphate:D-fructose-6-phosphate 1-phosphotransferase, EC 2.7.1.90
   PPi + D-fructose-6-phosphate => Phosphate + H+ + D-fructose-1,6-bisphosphate  (cytosol)
   Genes: CP001726_1_2731
   KEGG R00764; MetaNetX MNXR106672

2. D-fructose-1,6-bisphosphate D-glyceraldehyde-3-phosphate-lyase (glycerone-phosphate-forming), EC 4.1.2.13
   D-fructose-1,6-bisphosphate <=> Glycerone-phosphate + Glyceraldehyde3-phosphate  (cytosol)
   KEGG R01068; MetaNetX MNXR99459

3. Sedoheptulose 1,7-bisphosphate D-glyceraldehyde-3-phosphate-lyase, EC 4.1.2.13
   Sedoheptulose 1,7-bisphosphate <=> Glycerone-phosphate + D-Erythrose4-phosphate  (cytosol)
   KEGG R01829; MetaNetX MNXR99461

4. D-Fructose 1-phosphate D-glyceraldehyde-3-phosphate-lyase, EC 4.1.2.13
   D-fructose-1-phosphate <=> Glycerone-phosphate + D-Glyceraldehyde  (cytosol)
   KEGG R02568; MetaNetX MNXR99460

5. beta-D-fructose-1,6-bisphosphate D-glyceraldehyde-3-phosphate-lyase (glycerone-phosphate-forming), EC 4.1.2.13
   1,6-di-O-phosphonato-beta-D-fructofuranose <=> Glycerone-phosphate + Glyceraldehyde3-phosphate  (cytosol)

6. diphosphate:beta-D-fructose-6-phosphate 1-phosphotransferase, EC 2.7.1.90
   PPi + 6-O-phosphonato-beta-D-fructofuranose => Phosphate + H+ + 1,6-di-O-phosphonato-beta-D-fructofuranose  (cytosol)
   Genes: CP001726_1_2731